Cardiolipin Biosynthesis CL(16:0/22:5(7Z,10Z,13Z,16Z,19Z)/14:0/20:2(11Z,14Z)) (SMP0207982)

Organism: Homo sapiens
Category: Metabolite Pathway / Metabolic

Reactions among these elements:
1. Dihydroxyacetone phosphate + NADH => Glycerol 3-phosphate + NAD; enzyme: Glycerol-3-phosphate dehydrogenase [NAD(+)], cytoplasmic (GPD1)
2. LysoPA(16:0/0:0) + Clupanodonoyl-CoA => PA(16:0/22:5(7Z,10Z,13Z,16Z,19Z)) + Coenzyme A; enzyme: 1-Acyl-sn-glycerol-3-phosphate acyltransferase epsilon (AGPAT5)
3. Cytidine triphosphate + PA(16:0/22:5(7Z,10Z,13Z,16Z,19Z)) => Pyrophosphate + CDP-DG(16:0/22:5(7Z,10Z,13Z,16Z,19Z)); enzyme: Phosphatidate cytidylyltransferase 2 (CDS2)
4. CDP-DG(16:0/22:5(7Z,10Z,13Z,16Z,19Z)) + Glycerol 3-phosphate => PGP(16:0/22:5(7Z,10Z,13Z,16Z,19Z)) + Cytidine monophosphate; enzyme: CDP-diacylglycerol--glycerol-3-phosphate 3-phosphatidyltransferase, mitochondrial (PGS1)

Proteins:
Glycerol-3-phosphate dehydrogenase [NAD(+)], cytoplasmic (GPD1, P21695); 1-Acyl-sn-glycerol-3-phosphate acyltransferase epsilon (AGPAT5, Q9NUQ2); Phosphatidate cytidylyltransferase 2 (CDS2, O95674); CDP-diacylglycerol--glycerol-3-phosphate 3-phosphatidyltransferase, mitochondrial (PGS1, Q32NB8); Phosphatidylglycerophosphatase and protein-tyrosine phosphatase 1 (PTPMT1, Q8WUK0); Cardiolipin synthase (CRLS1, Q9UJA2); Glycerol-3-phosphate acyltransferase

Genes in the diagram:
GPAM

Metabolites:
CDP-DG(16:0/22:5(7Z,10Z,13Z,16Z,19Z)); Clupanodonoyl-CoA; Coenzyme A; Cytidine monophosphate; Cytidine triphosphate; Dihydroxyacetone phosphate; Glycerol 3-phosphate; Hydrogen Ion; LysoPA(16:0/0:0); NAD; NADH; PA(16:0/22:5(7Z,10Z,13Z,16Z,19Z)); PG(16:0/16:0); PGP(16:0/22:5(7Z,10Z,13Z,16Z,19Z)); Phosphate; Pyrophosphate; Water

Summary:
Cardiolipin (CL) is an important component of the inner mitochondrial membrane where it constitutes about 20% of the total lipid composition. It is essential for the optimal function of numerous enzymes that are involved in mitochondrial energy metabolism (Wikipedia). Cardiolipin biosynthesis occurs mainly in the mitochondria, but there also exists an alternative synthesis route for CDP-diacylglycerol that takes place in the endoplasmic reticulum. This second route may supplement this pathway. All membrane-localized enzymes are coloured dark green in the image. First, dihydroxyacetone phosphate (or glycerone phosphate) from glycolysis is used by the cytosolic enzyme glycerol-3-phosphate dehydrogenase [NAD(+)] to synthesize sn-glycerol 3-phosphate. Second, the mitochondrial outer membrane enzyme glycerol-3-phosphate acyltransferase esterifies an acyl-group to the sn-1 position of sn-glycerol 3-phosphate to form 1-acyl-sn-glycerol 3-phosphate (lysophosphatidic acid or LPA). Third, the enzyme 1-acyl-sn-glycerol-3-phosphate acyltransferase converts LPA into phosphatidic acid (PA or 1,2-diacyl-sn-glycerol 3-phosphate) by esterifying an acyl-group to the sn-2 position of the glycerol backbone. PA is then transferred to the inner mitochondrial membrane to continue cardiolipin synthesis. Fourth, magnesium-dependent phosphatidate cytidylyltransferase catalyzes the conversion of PA into CDP-diacylglycerol. Fifth, CDP-diacylglycerol--glycerol-3-phosphate 3-phosphatidyltransferase synthesizes phosphatidylglycerophosphate (PGP). Sixth, phosphatidylglycerophosphatase and protein-tyrosine phosphatase dephosphorylates PGP to form phosphatidylglycerol (PG). Last, cardiolipin synthase catalyzes the synthesis of cardiolipin by transferring a phosphatidyl group from a second CDP-diacylglycerol to PG. It requires a divalent metal cation cofactor.

References:
PMID 16678169, PMID 21173190, PMID 22409430, PMID 18238778, PMID 24549054, PMID 7772607, PMID 14702039, PMID 17974005